Lactobacillus crispatus SJ-3C-US (Tjmoutinho/Lactobacillus): Glutathione metabolism
Organism: Lactobacillus crispatus
3 reactions and 3 genes.
The model file names no subsystems; reactions are grouped by the subsystem or pathway that their identifiers have in BiGG, VMH, KEGG or MetaCyc, so a group may be only a fragment of its pathway.

1. L-cysteinylglycine dipeptidase (rxn00650_c), EC 3.4.11.1, 3.4.11.2, 3.4.11.23
   H2O + Cys-Gly ⇌ Glycine + L-Cysteine  (cytosol)
   Genes: 575598_._3_._peg_._447 or 575598_._3_._peg_._125

2. glutathione gamma-glutamylaminopeptidase (rxn00350_c), EC 2.3.2.2, 3.4.19.13
   L-Glutamate + Cys-Gly → H2O + GSH  (cytosol)

3. Thiosulfate:thiol sulfurtransferase (rxn06060_c), EC 2.8.1.3
   2 GSH + H2S2O3 ⇌ H+ + Sulfite + Oxidized glutathione + H2S  (cytosol)
   Genes: 575598_._3_._peg_._652

Genes: 575598_._3_._peg_._447, 575598_._3_._peg_._125, 575598_._3_._peg_._652